Arnold2014_fum2_Cold_Loopless_100220 (HAHerrmann/FluxSamplingCol0Fum2): serine synthesis
Organism: Arabidopsis thaliana
3 reactions and 6 genes.

reaction | equation | compartment | EC | gene rule | PMID
PGADH_h: PGA dehydrogenase | 3-Phosphoglycerate + NAD+ <-> 3-Phosphohydroxypyruvate + NADH + H+, proton | chloroplast | 1.1.1.95 | AT3G19480 or EDA9 or PGDH | -
PSerAT_h: PSer aminotransferase | 3-Phosphohydroxypyruvate + Glutamate -> alpha-Ketoglutarate, 2-Oxoglutarate + O-Phosphoserine | chloroplast | 2.6.1.52 | PSAT or AT2G17630 | -
PSerP_h: PSer phosphatase | O-Phosphoserine + H2O, water -> Orthophosphate + Serine | chloroplast | 3.1.3.3 | PSP | -

Genes: AT3G19480, EDA9, PGDH, PSAT, AT2G17630, PSP